A KEGG organism pathway
Organism: Bacillus sp. 1NLA3E (Prokaryotes > Bacteria > Bacilli > Bacillus)
Projected from a reference pathway through KEGG orthologs, so not all of it need apply to this organism.

## Reactions
2-Hydroxy-2,4-pentadienoate => 4-Hydroxy-2-oxopentanoate. 2-Hydroxy-2,4-pentadienoate + H2O <=> 4-Hydroxy-2-oxopentanoate (R02601, EC 4.2.1.80). Catalysed by 2-keto-4-pentenoate hydratase: B1NLA3E_08425, B1NLA3E_09295, B1NLA3E_13980.
4-Hydroxy-2-oxopentanoate => Acetaldehyde. Acetaldehyde + Pyruvate <=> 4-Hydroxy-2-oxopentanoate (R00750, EC 4.1.3.39). Catalysed by 4-hydroxy 2-oxovalerate aldolase: B1NLA3E_08435, B1NLA3E_09195, B1NLA3E_11305, B1NLA3E_13970.
2-(1,2-Epoxy-1,2-dihydrophenyl)acetyl-CoA <=> 2-Oxepin-2(3H)-ylideneacetyl-CoA (R09837, EC 5.3.3.18). Catalysed by 2-(1,2-epoxy-1,2-dihydrophenyl)acetyl-CoA isomerase: B1NLA3E_10325.
3-Oxo-5,6-dehydrosuberyl-CoA => 5-Carboxy-2-pentenoyl-CoA. 3-Oxo-5,6-dehydrosuberyl-CoA + CoA <=> 5-Carboxy-2-pentenoyl-CoA + Acetyl-CoA (R09839, EC 2.3.1.223). Catalysed by 2-(1,2-epoxy-1,2-dihydrophenyl)acetyl-CoA isomerase: B1NLA3E_10325.
(3S)-3-Hydroxyadipyl-CoA => 3-Oxoadipyl-CoA. (3S)-3-Hydroxyadipyl-CoA + NAD+ <=> 3-Oxoadipyl-CoA + NADH + H+ (R06941, EC 1.1.1.157). Catalysed by 3-hydroxybutyryl-CoA dehydrogenase: B1NLA3E_21660.
Phenylpyruvate <=> L-Phenylalanine. L-Phenylalanine + 2-Oxoglutarate <=> Phenylpyruvate + L-Glutamate (R00694, EC 2.6.1.1, 2.6.1.9). Catalysed by aspartate aminotransferase: B1NLA3E_14650; histidinol-phosphate aminotransferase: B1NLA3E_14780.
D-Phenylalanine <=> Phenylpyruvate. D-Phenylalanine + 2-Oxoglutarate <=> Phenylpyruvate + D-Glutamate (R01582, EC 2.6.1.21). Catalysed by D-alanine transaminase: B1NLA3E_17535.
L-Phenylalanine => Phenylpyruvate. L-Phenylalanine + H2O + Oxygen <=> Phenylpyruvate + Ammonia + Hydrogen peroxide (R00689, EC 1.4.3.2). Catalysed by L-amino-acid oxidase: B1NLA3E_08980.
Phenethylamine <=> Phenylacetaldehyde. Phenethylamine + Oxygen + H2O <=> Phenylacetaldehyde + Ammonia + Hydrogen peroxide (R02613, EC 1.4.3.21). Catalysed by primary-amine oxidase: tynA (B1NLA3E_18970).
Phenylethyl alcohol <=> Phenylacetaldehyde. Phenylethyl alcohol + NAD+ <=> Phenylacetaldehyde + NADH + H+ (R02611, EC 1.1.1.90). Catalysed by aryl-alcohol dehydrogenase: B1NLA3E_14025.

Name of this pathway: Phenylalanine metabolism - Bacillus sp. 1NLA3E
KEGG pathway baci00360
Class: Metabolism > Amino acid metabolism
